# Biosynthesis of secondary metabolites - Leifsonia xyli subsp. cynodontis DSM 46306 (part 2 of 2)
KEGG pathway lxy01110
Organism: Leifsonia xyli subsp. cynodontis DSM 46306 (Prokaryotes > Bacteria > Actinomycetota > Leifsonia)
Genes are placed on KEGG's reference pathway by orthology. The organism may not use every step.

Further reactions
* Acyl-carrier protein + Malonyl-CoA <=> Malonyl-[acyl-carrier protein]. Malonyl-CoA + Acyl-carrier protein <=> CoA + Malonyl-[acyl-carrier protein] (R01626, EC 2.3.1.39). Catalysed by [acyl-carrier-protein] S-malonyltransferase: O159_13740.
* Acetyl-CoA <=> Malonyl-CoA. ATP + Acetyl-CoA + HCO3- <=> ADP + Orthophosphate + Malonyl-CoA (R00742, EC 6.4.1.2). Catalysed by acetyl-CoA/propionyl-CoA/long-chain acyl-CoA carboxylase, biotin carboxylase, biotin carboxyl carrier protein: O159_04810.
* Acetaldehyde <=> Acetate. Acetaldehyde + NAD+ + H2O <=> Acetate + NADH + H+ (R00710, EC 1.2.1.3). Catalysed by aldehyde dehydrogenase (NAD+): O159_07860.
* Acetate <=> Acetyl-CoA. ATP + Acetate + CoA <=> AMP + Diphosphate + Acetyl-CoA (R00235, EC 6.2.1.1). Catalysed by acetyl-CoA synthetase: O159_23720.
* Propanoyl-CoA + Acetyl-CoA <=> 2-Methylacetoacetyl-CoA. Propanoyl-CoA + Acetyl-CoA <=> CoA + 2-Methylacetoacetyl-CoA (R00927, EC 2.3.1.16). Catalysed by acetyl-CoA acyltransferase: O159_11280.
* Acetaldehyde <=> Acetate. Acetaldehyde + NADP+ + H2O <=> Acetate + NADPH + H+ (R00711, EC 1.2.1.-). Catalysed by aldehyde dehydrogenase: O159_09580.
* Malonyl-CoA <=> Dodecanoyl-[acyl-carrier protein]. Malonyl-CoA + Acetyl-CoA <=> Dodecanoyl-[acyl-carrier protein] (R11671). Catalysed by 3-oxoacyl-[acyl-carrier protein] reductase: O159_12870, O159_27990; [acyl-carrier-protein] S-malonyltransferase: O159_13740.
* Phosphoenolpyruvate + Glycerone <=> Pyruvate + Glycerone phosphate (R01012, EC 2.7.1.121). Catalysed by phosphoenolpyruvate---glycerone phosphotransferase subunit DhaK: O159_16010.
* Pyruvate <=> Phosphoenolpyruvate. ATP + Pyruvate <=> ADP + Phosphoenolpyruvate (R00200, EC 2.7.1.40). Catalysed by pyruvate kinase: O159_12430.
* Pyruvate <=> Acetyl-CoA. Pyruvate + CoA + NAD+ <=> Acetyl-CoA + CO2 + NADH + H+ (R00209, EC 1.2.1.104). Catalysed by pyruvate dehydrogenase E1 component: O159_13720; dihydrolipoyl dehydrogenase: O159_15750; pyruvate dehydrogenase E2 component (dihydrolipoyllysine-residue acetyltransferase): O159_15760.
* Oxaloacetate <=> Phosphoenolpyruvate. GTP + Oxaloacetate <=> GDP + Phosphoenolpyruvate + CO2 (R00431, EC 4.1.1.32). Catalysed by phosphoenolpyruvate carboxykinase (GTP): O159_04360.
* Oxaloacetate <=> Phosphoenolpyruvate. ITP + Oxaloacetate <=> IDP + Phosphoenolpyruvate + CO2 (R00726, EC 4.1.1.32). Catalysed by phosphoenolpyruvate carboxykinase (GTP): O159_04360.
* L-Tyrosine <=> 3-(4-Hydroxyphenyl)pyruvate. L-Tyrosine + 2-Oxoglutarate <=> 3-(4-Hydroxyphenyl)pyruvate + L-Glutamate (R00734, EC 2.6.1.9). Catalysed by histidinol-phosphate aminotransferase: O159_17590, O159_27770.
* Isopentenyl diphosphate + Geranyl diphosphate <=> 2-cis,6-trans-Farnesyl diphosphate. Geranyl diphosphate + Isopentenyl diphosphate <=> 2-cis,6-trans-Farnesyl diphosphate + Diphosphate (R08528, EC 2.5.1.68). Catalysed by short-chain Z-isoprenyl diphosphate synthase: O159_19340.
* Dimethylallyl diphosphate <=> tRNA containing 6-isopentenyladenosine. Dimethylallyl diphosphate + tRNA adenine <=> Diphosphate + tRNA containing 6-isopentenyladenosine (R01122, EC 2.5.1.75). Catalysed by tRNA dimethylallyltransferase: O159_18470.
* Dimethylallyl diphosphate <=> 1-Hydroxy-2-methyl-2-butenyl 4-diphosphate. Dimethylallyl diphosphate + 2 Oxidized ferredoxin + H2O <=> 1-Hydroxy-2-methyl-2-butenyl 4-diphosphate + 2 Reduced ferredoxin + 2 H+ (R08210, EC 1.17.7.4). Catalysed by 4-hydroxy-3-methylbut-2-en-1-yl diphosphate reductase: O159_19230.
* Menaquinone <=> Menaquinol. Menaquinone + H+ + NADH <=> Menaquinol + NAD+ (R02964, EC 1.6.5.2). Catalysed by NAD(P)H dehydrogenase (quinone): O159_19180.
* Phylloquinol <=> Phylloquinone. Phylloquinone + NADH + H+ <=> Phylloquinol + NAD+ (R03816, EC 1.6.5.2). Catalysed by NAD(P)H dehydrogenase (quinone): O159_19180.
* 2-Oxoglutarate <=> Succinyl-CoA. 2-Oxoglutarate + CoA + NAD+ <=> Succinyl-CoA + CO2 + NADH + H+ (R08549, EC 1.2.1.105). Catalysed by dihydrolipoyl dehydrogenase: O159_15750; multifunctional 2-oxoglutarate metabolism enzyme: O159_22170.
* L-Glutamate <=> 2-Oxoglutarate. 2 L-Glutamate + NADP+ <=> L-Glutamine + 2-Oxoglutarate + NADPH + H+ (R00114, EC 1.4.1.13). Catalysed by glutamate synthase (NADPH) large chain: O159_12410; glutamate synthase (NADPH) small chain: O159_12420.
* L-Glutamate <=> L-Glutamyl 5-phosphate. ATP + L-Glutamate <=> ADP + L-Glutamyl 5-phosphate (R00239, EC 2.7.2.11). Catalysed by glutamate 5-kinase: O159_15110.
* L-Glutamate <=> N-Acetyl-L-glutamate. Acetyl-CoA + L-Glutamate <=> CoA + N-Acetyl-L-glutamate (R00259, EC 2.3.1.1). Catalysed by amino-acid N-acetyltransferase: O159_03310; glutamate N-acetyltransferase / amino-acid N-acetyltransferase: O159_21610.
* N-Acetyl-L-glutamate <=> N-Acetyl-L-glutamate 5-phosphate. ATP + N-Acetyl-L-glutamate <=> ADP + N-Acetyl-L-glutamate 5-phosphate (R02649, EC 2.7.2.8). Catalysed by acetylglutamate kinase: O159_21600.
* Uroporphyrinogen I <=> Coproporphyrinogen I. Uroporphyrinogen I <=> Coproporphyrinogen I + 4 CO2 (R04972, EC 4.1.1.37). Catalysed by uroporphyrinogen decarboxylase: O159_01210.
* Heme <=> Heme O. Heme + H2O + trans,trans-Farnesyl diphosphate <=> Heme O + Diphosphate (R07411, EC 2.5.1.141). Catalysed by heme o synthase: O159_12750.
* Heme O <=> Heme A. Heme O + H2O + 2 Acceptor <=> Heme A + 2 Reduced acceptor (R07412, EC 1.17.99.9). Catalysed by heme a synthase: O159_12770.
* Heme <=> Biliverdin. Heme + 6 Reduced ferredoxin + 3 Oxygen + 6 H+ <=> Biliverdin + Fe2+ + CO + 6 Oxidized ferredoxin + 3 H2O (R11579, EC 1.14.15.20). Catalysed by heme oxygenase (biliverdin-producing, ferredoxin): O159_27490.
* Heme <=> Biliverdin-IX-delta. Heme + 3 Reduced acceptor + 3 Oxygen <=> Biliverdin-IX-delta + CO + Fe2+ + 3 Acceptor + 3 H2O (R11816, EC 1.14.99.58). Catalysed by heme oxygenase (biliverdin-IX-beta and delta-forming): O159_07920.
* 3-Phospho-D-glycerate <=> 3-Phospho-D-glyceroyl phosphate. ATP + 3-Phospho-D-glycerate <=> ADP + 3-Phospho-D-glyceroyl phosphate (R01512, EC 2.7.2.3). Catalysed by phosphoglycerate kinase: O159_12650.
* 3-Phospho-D-glycerate <=> 3-Phosphonooxypyruvate. 3-Phospho-D-glycerate + NAD+ <=> 3-Phosphonooxypyruvate + NADH + H+ (R01513, EC 1.1.1.95). Catalysed by D-3-phosphoglycerate dehydrogenase / 2-oxoglutarate reductase: O159_17700.
* L-Serine <=> Pyruvate. L-Serine <=> Pyruvate + Ammonia (R00220, EC 4.3.1.17, 4.3.1.19). Catalysed by L-serine dehydratase: O159_07410; threonine dehydratase: O159_19390.
* L-Serine <=> O-Phospho-L-serine. O-Phospho-L-serine + H2O <=> L-Serine + Orthophosphate (R00582, EC 3.1.3.3). Catalysed by phosphoserine phosphatase: O159_12890.
* O-Phospho-L-serine <=> 3-Phosphonooxypyruvate. O-Phospho-L-serine + 2-Oxoglutarate <=> 3-Phosphonooxypyruvate + L-Glutamate (R04173, EC 2.6.1.52). Catalysed by phosphoserine aminotransferase: O159_06880.
* L-Cystathionine <=> L-Homocysteine. L-Cystathionine + H2O <=> L-Homocysteine + Ammonia + Pyruvate (R01286, EC 4.4.1.13). Catalysed by cysteine-S-conjugate beta-lyase: O159_11390.
* 2-(2'-Methylthio)ethylmalic acid <=> 3-(2'-Methylthio)ethylmalic acid (R08620, EC 4.2.1.170). Catalysed by 3-isopropylmalate/(R)-2-methylmalate dehydratase large subunit: O159_09970.
* 2-Oxo-5-methylthiopentanoic acid <=> Homomethionine. 2-Oxo-5-methylthiopentanoic acid + L-Amino acid <=> Homomethionine + 2-Oxo acid (R08622, EC 2.6.1.-). Catalysed by branched-chain amino acid aminotransferase: O159_17680.
* L-Homocysteine <=> L-Methionine. 5-Methyltetrahydropteroyltri-L-glutamate + L-Homocysteine <=> Tetrahydropteroyltri-L-glutamate + L-Methionine (R04405, EC 2.1.1.14). Catalysed by 5-methyltetrahydropteroyltriglutamate--homocysteine methyltransferase: O159_17620.
* 2-Phospho-D-glycerate <=> Phosphoenolpyruvate. 2-Phospho-D-glycerate <=> Phosphoenolpyruvate + H2O (R00658, EC 4.2.1.11). Catalysed by enolase 1/2/3: O159_19690.
* 2-Phospho-D-glycerate <=> 3-Phospho-D-glycerate (R01518, EC 5.4.2.11). Catalysed by 2,3-bisphosphoglycerate-dependent phosphoglycerate mutase: O159_06460.
* Ammonia <=> Carbamoyl phosphate. ATP + Ammonia + HCO3- <=> ADP + Carbamoyl phosphate + H2O (R00150, EC 2.7.2.2). Catalysed by carbamate kinase: O159_09530.
* Ammonia <=> L-Glutamine. L-Glutamine + H2O <=> L-Glutamate + Ammonia (R00256, EC 3.5.1.2, 6.3.5.5). Catalysed by carbamoyl-phosphate synthase large subunit: O159_11950; carbamoyl-phosphate synthase small subunit: O159_11940; phosphoribosylformylglycinamidine synthase subunit PurQ / glutaminase: O159_27170.
* L-Proline <=> (S)-1-Pyrroline-5-carboxylate. L-Proline + NAD+ <=> (S)-1-Pyrroline-5-carboxylate + NADH + H+ (R01248, EC 1.5.1.2). Catalysed by pyrroline-5-carboxylate reductase: O159_02270.
* L-Proline <=> (S)-1-Pyrroline-5-carboxylate. L-Proline + NADP+ <=> (S)-1-Pyrroline-5-carboxylate + NADPH + H+ (R01251, EC 1.5.1.2). Catalysed by pyrroline-5-carboxylate reductase: O159_02270.
* L-Proline <=> (S)-1-Pyrroline-5-carboxylate. L-Proline + Quinone <=> (S)-1-Pyrroline-5-carboxylate + Hydroquinone (R01253, EC 1.5.5.2). Catalysed by RHH-type transcriptional regulator, proline utilization regulon repressor / proline dehydrogenase / delta 1-pyrroline-5-carboxylate dehydrogenase: O159_26120.
* ATP + Glycerol <=> ADP + sn-Glycerol 3-phosphate (R00847, EC 2.7.1.30). Catalysed by glycerol kinase: O159_04510.
* Links sn-Glycerol 3-phosphate and Glycerol. sn-Glycerol 3-phosphate + H2O <=> Glycerol + Orthophosphate (R00841, EC 3.1.3.21). Catalysed by glycerol-1-phosphatase: O159_26430.
* Links D-Glyceraldehyde and D-Glycerate. D-Glyceraldehyde + NAD+ + H2O <=> D-Glycerate + NADH + H+ (R01752, EC 1.2.1.3). Catalysed by aldehyde dehydrogenase (NAD+): O159_07860.
* Phosphatidate <=> CDP-diacylglycerol. CTP + Phosphatidate <=> Diphosphate + CDP-diacylglycerol (R01799, EC 2.7.7.41). Catalysed by phosphatidate cytidylyltransferase: O159_10490.
* Phosphatidate <=> 1-Acyl-sn-glycerol 3-phosphate. Phosphatidate + CoA <=> 1-Acyl-sn-glycerol 3-phosphate + Acyl-CoA (R02241, EC 2.3.1.51). Catalysed by 1-acyl-sn-glycerol-3-phosphate acyltransferase: O159_14700, O159_16450.
* ADP <=> ATP. ATP + NDP <=> ADP + Nucleoside triphosphate (R00331, EC 2.7.4.6). Catalysed by nucleoside-diphosphate kinase: O159_15180.
* L-Glutamate 5-semialdehyde <=> L-Glutamyl 5-phosphate. L-Glutamate 5-semialdehyde + Orthophosphate + NADP+ <=> L-Glutamyl 5-phosphate + NADPH + H+ (R03313, EC 1.2.1.41). Catalysed by glutamate-5-semialdehyde dehydrogenase: O159_15090.
* N-Acetyl-L-glutamate 5-semialdehyde <=> N-Acetyl-L-glutamate 5-phosphate. N-Acetyl-L-glutamate 5-semialdehyde + Orthophosphate + NADP+ <=> N-Acetyl-L-glutamate 5-phosphate + NADPH + H+ (R03443, EC 1.2.1.38). Catalysed by N-acetyl-gamma-glutamyl-phosphate reductase: O159_21620.
* sn-Glycerol 3-phosphate <=> Glycerone phosphate. sn-Glycerol 3-phosphate + NAD+ <=> Glycerone phosphate + NADH + H+ (R00842, EC 1.1.1.94). Catalysed by glycerol-3-phosphate dehydrogenase (NAD(P)+): O159_10010.
* sn-Glycerol 3-phosphate <=> Glycerone phosphate. sn-Glycerol 3-phosphate + NADP+ <=> Glycerone phosphate + NADPH + H+ (R00844, EC 1.1.1.94). Catalysed by glycerol-3-phosphate dehydrogenase (NAD(P)+): O159_10010.
* sn-Glycerol 3-phosphate <=> Glycerone phosphate. sn-Glycerol 3-phosphate + FAD <=> Glycerone phosphate + FADH2 (R00848, EC 1.1.5.3). Catalysed by glycerol-3-phosphate dehydrogenase: O159_04490, O159_05460.
* D-Ribulose 5-phosphate <=> D-Xylulose 5-phosphate (R01529, EC 5.1.3.1). Catalysed by ribulose-phosphate 3-epimerase: O159_12260.
* 2-Polyprenyl-6-methoxy-1,4-benzoquinone <=> 2-Polyprenyl-3-methyl-6-methoxy-1,4-benzoquinone. 2-Polyprenyl-6-methoxy-1,4-benzoquinone + S-Adenosyl-L-methionine <=> 2-Polyprenyl-3-methyl-6-methoxy-1,4-benzoquinone + S-Adenosyl-L-homocysteine (R08774). Catalysed by demethylmenaquinone methyltransferase / 2-methoxy-6-polyprenyl-1,4-benzoquinol methylase: O159_02420.
* D-Fructose 6-phosphate <=> D-Fructose 1,6-bisphosphate. ATP + D-Fructose 6-phosphate <=> ADP + D-Fructose 1,6-bisphosphate (R00756, EC 2.7.1.11). Catalysed by ATP-dependent phosphofructokinase / diphosphate-dependent phosphofructokinase: O159_08050.
* D-Fructose 1,6-bisphosphate <=> Glycerone phosphate + D-Glyceraldehyde 3-phosphate (R01068, EC 4.1.2.13). Catalysed by fructose-bisphosphate aldolase, class II: O159_05910, O159_19160.
* D-Glyceraldehyde 3-phosphate <=> Glycerone phosphate (R01015, EC 5.3.1.1). Catalysed by triosephosphate isomerase (TIM): O159_12660.
* D-Glyceraldehyde 3-phosphate <=> 3-Phospho-D-glyceroyl phosphate. D-Glyceraldehyde 3-phosphate + Orthophosphate + NAD+ <=> 3-Phospho-D-glyceroyl phosphate + NADH + H+ (R01061, EC 1.2.1.12). Catalysed by glyceraldehyde 3-phosphate dehydrogenase (phosphorylating): O159_12640.
* D-Glyceraldehyde 3-phosphate + D-Fructose 6-phosphate <=> D-Erythrose 4-phosphate + D-Xylulose 5-phosphate. D-Fructose 6-phosphate + D-Glyceraldehyde 3-phosphate <=> D-Erythrose 4-phosphate + D-Xylulose 5-phosphate (R01067, EC 2.2.1.1). Catalysed by transketolase: O159_12740.
* D-Glyceraldehyde 3-phosphate + Sedoheptulose 7-phosphate <=> D-Xylulose 5-phosphate + D-Ribose 5-phosphate. Sedoheptulose 7-phosphate + D-Glyceraldehyde 3-phosphate <=> D-Ribose 5-phosphate + D-Xylulose 5-phosphate (R01641, EC 2.2.1.1). Catalysed by transketolase: O159_12740.
* D-Ribose 5-phosphate <=> 5-Phospho-alpha-D-ribose 1-diphosphate. ATP + D-Ribose 5-phosphate <=> AMP + 5-Phospho-alpha-D-ribose 1-diphosphate (R01049, EC 2.7.6.1). Catalysed by ribose-phosphate pyrophosphokinase: O159_07200.
* D-Ribose 5-phosphate <=> D-Ribulose 5-phosphate (R01056, EC 5.3.1.6). Catalysed by ribose 5-phosphate isomerase B: O159_15410.
* D-Glyceraldehyde 3-phosphate + Sedoheptulose 7-phosphate <=> D-Erythrose 4-phosphate + D-Fructose 6-phosphate. Sedoheptulose 7-phosphate + D-Glyceraldehyde 3-phosphate <=> D-Erythrose 4-phosphate + D-Fructose 6-phosphate (R08575, EC 2.2.1.2). Catalysed by transaldolase: O159_12730.
* D-Fructose 6-phosphate <=> D-Fructose 1,6-bisphosphate. D-Fructose 1,6-bisphosphate + H2O <=> D-Fructose 6-phosphate + Orthophosphate (R00762, EC 3.1.3.11). Catalysed by fructose-1,6-bisphosphatase II: O159_19150.
* D-Fructose 6-phosphate <=> D-Fructose 1,6-bisphosphate. Diphosphate + D-Fructose 6-phosphate <=> Orthophosphate + D-Fructose 1,6-bisphosphate (R00764, EC 2.7.1.90). Catalysed by ATP-dependent phosphofructokinase / diphosphate-dependent phosphofructokinase: O159_08050.
* L-2-Aminoadipate <=> 2-Oxoadipate. L-2-Aminoadipate + 2-Oxoglutarate <=> 2-Oxoadipate + L-Glutamate (R01939, EC 2.6.1.39). Catalysed by 2-aminoadipate transaminase: O159_28750.
* 2-Oxoadipate <=> Glutaryl-CoA. 2-Oxoadipate + CoA + NAD+ <=> Glutaryl-CoA + CO2 + NADH + H+ (R01933, EC 1.2.1.-). Catalysed by dihydrolipoyl dehydrogenase: O159_15750.
* Glutaryl-CoA <=> Crotonoyl-CoA. Glutaryl-CoA + Electron-transferring flavoprotein <=> Crotonoyl-CoA + Reduced electron-transferring flavoprotein + CO2 (R02488, EC 1.3.8.6). Catalysed by glutaryl-CoA dehydrogenase: O159_06340.
* Indole <=> L-Tryptophan. L-Serine + Indole <=> L-Tryptophan + H2O (R00674, EC 4.2.1.20). Catalysed by tryptophan synthase alpha chain: O159_12360; tryptophan synthase beta chain: O159_12350.
* L-Arginine <=> L-Citrulline. L-Arginine + H2O <=> L-Citrulline + Ammonia (R00552, EC 3.5.3.6). Catalysed by arginine deiminase: O159_09550.
* Agmatine <=> N-Carbamoylputrescine. Agmatine + H2O <=> N-Carbamoylputrescine + Ammonia (R01416, EC 3.5.3.12). Catalysed by agmatine deiminase: O159_01900.
* Propanoyl-CoA <=> (S)-Methylmalonyl-CoA. ATP + Propanoyl-CoA + HCO3- <=> ADP + Orthophosphate + (S)-Methylmalonyl-CoA (R01859, EC 6.4.1.3). Catalysed by acetyl-CoA/propionyl-CoA/long-chain acyl-CoA carboxylase, biotin carboxylase, biotin carboxyl carrier protein: O159_04810; propionyl-CoA/long-chain acyl-CoA carboxylase carboxyl transferase subunit: O159_04920.
* Prephenate <=> 3-(4-Hydroxyphenyl)pyruvate. Prephenate + NAD+ <=> 3-(4-Hydroxyphenyl)pyruvate + CO2 + NADH + H+ (R01728, EC 1.3.1.12). Catalysed by prephenate dehydrogenase: O159_21280.
* Isocitrate <=> Oxalosuccinate. Isocitrate + NADP+ <=> Oxalosuccinate + NADPH + H+ (R01899, EC 1.1.1.42). Catalysed by isocitrate dehydrogenase: O159_05770.
* Oxalosuccinate <=> 2-Oxoglutarate. Oxalosuccinate <=> 2-Oxoglutarate + CO2 (R00268, EC 1.1.1.42). Catalysed by isocitrate dehydrogenase: O159_05770.
* (S)-Malate <=> Oxaloacetate. (S)-Malate + Quinone <=> Oxaloacetate + Hydroquinone (R00361, EC 1.1.5.4). Catalysed by malate dehydrogenase (quinone): O159_23890.
* (S)-Malate <=> Fumarate. (S)-Malate <=> Fumarate + H2O (R01082, EC 4.2.1.2). Catalysed by fumarate hydratase, class II: O159_19280.
* D-Glucose 1-phosphate <=> alpha-D-Glucose 6-phosphate (R00959, EC 5.4.2.2). Catalysed by phosphoglucomutase: O159_25680.
* alpha-D-Glucose 6-phosphate <=> beta-D-Glucose 6-phosphate (R02739, EC 5.3.1.9). Catalysed by glucose-6-phosphate isomerase: O159_12720.
* beta-D-Glucose 6-phosphate <=> D-Glucono-1,5-lactone 6-phosphate. beta-D-Glucose 6-phosphate + NADP+ <=> D-Glucono-1,5-lactone 6-phosphate + NADPH + H+ (R02736, EC 1.1.1.363, 1.1.1.49). Catalysed by glucose-6-phosphate 1-dehydrogenase: O159_12710.
* D-Glucono-1,5-lactone 6-phosphate <=> 6-Phospho-D-gluconate. D-Glucono-1,5-lactone 6-phosphate + H2O <=> 6-Phospho-D-gluconate (R02035, EC 3.1.1.31). Catalysed by 6-phosphogluconolactonase: O159_12690; 6-phosphogluconolactonase: O159_00980.
* 6-Phospho-D-gluconate <=> D-Ribulose 5-phosphate. 6-Phospho-D-gluconate + NADP+ <=> D-Ribulose 5-phosphate + CO2 + NADPH + H+ (R01528, EC 1.1.1.44). Catalysed by 6-phosphogluconate dehydrogenase: O159_00030, O159_20000.
* 6-Phospho-D-gluconate <=> D-Ribulose 5-phosphate. 6-Phospho-D-gluconate + NAD+ <=> D-Ribulose 5-phosphate + CO2 + NADH + H+ (R10221, EC 1.1.1.343). Catalysed by 6-phosphogluconate dehydrogenase: O159_00030, O159_20000.
* beta-D-Glucose 6-phosphate <=> D-Glucono-1,5-lactone 6-phosphate. beta-D-Glucose 6-phosphate + NAD+ <=> D-Glucono-1,5-lactone 6-phosphate + NADH + H+ (R10907, EC 1.1.1.363). Catalysed by glucose-6-phosphate 1-dehydrogenase: O159_12710.
* alpha-D-Glucose 6-phosphate <=> beta-D-Fructose 6-phosphate (R02740, EC 5.3.1.9). Catalysed by glucose-6-phosphate isomerase: O159_12720.
* alpha-D-Glucose 6-phosphate <=> D-Fructose 6-phosphate (R13199, EC 5.3.1.9). Catalysed by glucose-6-phosphate isomerase: O159_12720.
* D-Glucose 1-phosphate <=> D-Glucose 6-phosphate (R08639, EC 5.4.2.2). Catalysed by phosphoglucomutase: O159_25680.
* D-Glucose 6-phosphate <=> D-Glucose. ATP + D-Glucose <=> ADP + D-Glucose 6-phosphate (R00299, EC 2.7.1.2). Catalysed by glucokinase: O159_05940, O159_16460.
* D-Gluconic acid <=> 6-Phospho-D-gluconate. ATP + D-Gluconic acid <=> ADP + 6-Phospho-D-gluconate (R01737, EC 2.7.1.12). Catalysed by gluconokinase: O159_19830.
* D-Glucose 6-phosphate <=> D-Fructose 6-phosphate (R00771, EC 5.3.1.9). Catalysed by glucose-6-phosphate isomerase: O159_12720.
* 1D-myo-Inositol 3-phosphate <=> myo-Inositol. 1D-myo-Inositol 3-phosphate + H2O <=> myo-Inositol + Orthophosphate (R01187, EC 3.1.3.25). Catalysed by myo-inositol-1(or 4)-monophosphatase: O159_02550.
* myo-Inositol <=> 2,4,6/3,5-Pentahydroxycyclohexanone. myo-Inositol + NAD+ <=> 2,4,6/3,5-Pentahydroxycyclohexanone + NADH + H+ (R01183, EC 1.1.1.18). Catalysed by myo-inositol 2-dehydrogenase / D-chiro-inositol 1-dehydrogenase: O159_17960.
* Starch <=> Maltose + Dextrin. Starch <=> Dextrin + Maltose (R02112, EC 3.2.1.1). Catalysed by maltose alpha-D-glucosyltransferase / alpha-amylase: O159_12960.
* Maltodextrin <=> Maltose. Maltodextrin + H2O <=> Maltose (R11262, EC 3.2.1.1). Catalysed by maltose alpha-D-glucosyltransferase / alpha-amylase: O159_12960.
* O-Succinyl-L-homoserine <=> Succinate + L-Cystathionine. O-Succinyl-L-homoserine + L-Cysteine <=> L-Cystathionine + Succinate (R03260, EC 2.5.1.48). Catalysed by cystathionine gamma-synthase: O159_24240.
* Succinate <=> Succinyl-CoA. ATP + Succinate + CoA <=> ADP + Orthophosphate + Succinyl-CoA (R00405, EC 6.2.1.5). Catalysed by succinyl-CoA synthetase alpha subunit: O159_05590; succinyl-CoA synthetase beta subunit: O159_05580.
* Succinate <=> Fumarate. Quinone + Succinate <=> Hydroquinone + Fumarate (R02164, EC 1.3.5.1). Catalysed by succinate dehydrogenase flavoprotein subunit: O159_04600; succinate dehydrogenase iron-sulfur subunit: O159_04590; succinate dehydrogenase cytochrome b subunit: O159_04620; succinate dehydrogenase membrane anchor subunit: O159_04610.
* L-Threonine <=> Glycine. L-Threonine <=> Glycine + Acetaldehyde (R00751, EC 4.1.2.48). Catalysed by threonine aldolase: O159_27960.
* L-Threonine <=> 2-Oxobutanoate. L-Threonine <=> 2-Oxobutanoate + Ammonia (R00996, EC 4.3.1.19). Catalysed by threonine dehydratase: O159_19390.
* Penicillin <=> 6-Aminopenicillanate. Penicillin + H2O <=> Carboxylate + 6-Aminopenicillanate (R02170, EC 3.5.1.11). Catalysed by penicillin G amidase: O159_18710.
* Penicillin <=> Penicilloic acid. Penicillin + H2O <=> Penicilloic acid (R06363, EC 3.5.2.6). Catalysed by beta-lactamase class A: O159_01130.
* Fe-coproporphyrin III <=> Coproporphyrin III. Fe-coproporphyrin III + 2 H+ <=> Coproporphyrin III + Fe2+ (R11329, EC 4.99.1.9). Catalysed by protoporphyrin/coproporphyrin ferrochelatase: O159_01270.
* Aminofructose 6-phosphate <=> Iminoerythrose 4-phosphate. Aminofructose 6-phosphate + D-Ribose 5-phosphate <=> Iminoerythrose 4-phosphate + Sedoheptulose 7-phosphate (R06590, EC 2.2.1.1). Catalysed by transketolase: O159_12740.
* AMP <=> ADP. ATP + AMP <=> 2 ADP (R00127, EC 2.7.4.3). Catalysed by adenylate kinase: O159_23360.
* IMP <=> 1-(5'-Phosphoribosyl)-5-formamido-4-imidazolecarboxamide. IMP + H2O <=> 1-(5'-Phosphoribosyl)-5-formamido-4-imidazolecarboxamide (R01127, EC 3.5.4.10). Catalysed by phosphoribosylaminoimidazolecarboxamide formyltransferase / IMP cyclohydrolase: O159_05660.
* IMP <=> Xanthosine 5'-phosphate. IMP + NAD+ + H2O <=> Xanthosine 5'-phosphate + NADH + H+ (R01130, EC 1.1.1.205). Catalysed by IMP dehydrogenase: O159_05430, O159_05450.
* Xanthosine 5'-phosphate <=> Xanthine. Xanthosine 5'-phosphate + Diphosphate <=> Xanthine + 5-Phospho-alpha-D-ribose 1-diphosphate (R02142, EC 2.4.2.8). Catalysed by hypoxanthine phosphoribosyltransferase: O159_03490.
* Xanthosine 5'-phosphate <=> Xanthosine. Xanthosine 5'-phosphate + H2O <=> Xanthosine + Orthophosphate (R02719, EC 3.1.3.5). Catalysed by 5'-nucleotidase: O159_28100.
* Xanthosine <=> Xanthine. Xanthosine + Orthophosphate <=> Xanthine + alpha-D-Ribose 1-phosphate (R02297, EC 2.4.2.1). Catalysed by purine-nucleoside phosphorylase: O159_04770.
* L-Asparagine <=> L-Aspartate. ATP + L-Aspartate + L-Glutamine + H2O <=> AMP + Diphosphate + L-Asparagine + L-Glutamate (R00578, EC 6.3.5.4). Catalysed by asparagine synthase (glutamine-hydrolysing): O159_24670.
* Ethanol <=> Acetaldehyde. Ethanol + NAD+ <=> Acetaldehyde + NADH + H+ (R00754, EC 1.1.1.1). Catalysed by alcohol dehydrogenase, propanol-preferring: O159_09470, O159_09660.
* 5-Phosphoribosylamine <=> 5-Phospho-alpha-D-ribose 1-diphosphate. 5-Phosphoribosylamine + Diphosphate + L-Glutamate <=> L-Glutamine + 5-Phospho-alpha-D-ribose 1-diphosphate + H2O (R01072, EC 2.4.2.14). Catalysed by amidophosphoribosyltransferase: O159_01400.
* L-Leucine <=> 4-Methyl-2-oxopentanoate. L-Leucine + 2-Oxoglutarate <=> 4-Methyl-2-oxopentanoate + L-Glutamate (R01090, EC 2.6.1.42). Catalysed by branched-chain amino acid aminotransferase: O159_17680.
* Butanoyl-CoA <=> Crotonoyl-CoA. Butanoyl-CoA + FAD <=> FADH2 + Crotonoyl-CoA (R01175, EC 1.3.3.6). Catalysed by acyl-CoA oxidase: O159_24880.
* beta-D-Glucose <=> beta-D-Glucose 6-phosphate. ATP + beta-D-Glucose <=> ADP + beta-D-Glucose 6-phosphate (R01600, EC 2.7.1.2). Catalysed by glucokinase: O159_05940, O159_16460.
* beta-D-Glucose <=> beta-D-Glucose 6-phosphate. Polyphosphate + beta-D-Glucose <=> Polyphosphate + beta-D-Glucose 6-phosphate (R02187, EC 2.7.1.63). Catalysed by polyphosphate glucokinase: O159_15920.
* Apo-[acyl-carrier protein] <=> Acyl-carrier protein. CoA + Apo-[acyl-carrier protein] <=> Adenosine 3',5'-bisphosphate + Acyl-carrier protein (R01625, EC 2.7.8.7). Catalysed by holo-[acyl-carrier protein] synthase: O159_05340.
* alpha-D-Glucose <=> alpha-D-Glucose 6-phosphate. ATP + alpha-D-Glucose <=> ADP + alpha-D-Glucose 6-phosphate (R01786, EC 2.7.1.2). Catalysed by glucokinase: O159_05940, O159_16460.
* alpha-D-Glucose <=> alpha-D-Glucose 6-phosphate. Polyphosphate + alpha-D-Glucose <=> Polyphosphate + alpha-D-Glucose 6-phosphate (R02189, EC 2.7.1.63). Catalysed by polyphosphate glucokinase: O159_15920.
* N-Acetylornithine <=> N-Acetyl-L-glutamate 5-semialdehyde. N-Acetylornithine + 2-Oxoglutarate <=> N-Acetyl-L-glutamate 5-semialdehyde + L-Glutamate (R02283, EC 2.6.1.11). Catalysed by acetylornithine/N-succinyldiaminopimelate aminotransferase: O159_21590.
* Links (S)-2-Methylbutanoyl-CoA and CoA. (S)-2-Methylbutanoyl-CoA + Enzyme N6-(dihydrolipoyl)lysine <=> CoA + [Dihydrolipoyllysine-residue (2-methylpropanoyl)transferase] S-(2-methylbutanoyl)dihydrolipoyllysine (R03174, EC 2.3.1.168). Catalysed by 2-oxoisovalerate dehydrogenase E2 component (dihydrolipoyl transacylase): O159_27740.
* 5-Phosphoribosylamine <=> 5'-Phosphoribosylglycinamide. ATP + 5-Phosphoribosylamine + Glycine <=> ADP + Orthophosphate + 5'-Phosphoribosylglycinamide (R04144, EC 6.3.4.13). Catalysed by phosphoribosylamine---glycine ligase: O159_27070.
* 5'-Phosphoribosylglycinamide <=> 5'-Phosphoribosyl-N-formylglycinamide. 10-Formyltetrahydrofolate + 5'-Phosphoribosylglycinamide <=> Tetrahydrofolate + 5'-Phosphoribosyl-N-formylglycinamide (R04325, EC 2.1.2.2). Catalysed by phosphoribosylglycinamide formyltransferase 1: O159_05650.
* 5'-Phosphoribosyl-N-formylglycinamide <=> 2-(Formamido)-N1-(5'-phosphoribosyl)acetamidine. ATP + 5'-Phosphoribosyl-N-formylglycinamide + L-Glutamine + H2O <=> ADP + Orthophosphate + 2-(Formamido)-N1-(5'-phosphoribosyl)acetamidine + L-Glutamate (R04463, EC 6.3.5.3). Catalysed by phosphoribosylformylglycinamidine synthase subunit PurS: O159_27160; phosphoribosylformylglycinamidine synthase subunit PurQ / glutaminase: O159_27170; phosphoribosylformylglycinamidine synthase subunit PurL: O159_28360.
* 2-(Formamido)-N1-(5'-phosphoribosyl)acetamidine <=> Aminoimidazole ribotide. ATP + 2-(Formamido)-N1-(5'-phosphoribosyl)acetamidine <=> ADP + Orthophosphate + Aminoimidazole ribotide (R04208, EC 6.3.3.1). Catalysed by phosphoribosylformylglycinamidine cyclo-ligase: O159_01410.
* Aminoimidazole ribotide <=> 5-Carboxyamino-1-(5-phospho-D-ribosyl)imidazole. ATP + Aminoimidazole ribotide + HCO3- <=> ADP + Orthophosphate + 5-Carboxyamino-1-(5-phospho-D-ribosyl)imidazole (R07404, EC 6.3.4.18). Catalysed by 5-(carboxyamino)imidazole ribonucleotide synthase: O159_04960.
* 5-Carboxyamino-1-(5-phospho-D-ribosyl)imidazole <=> 1-(5-Phospho-D-ribosyl)-5-amino-4-imidazolecarboxylate (R07405, EC 5.4.99.18). Catalysed by 5-(carboxyamino)imidazole ribonucleotide mutase: O159_04970.
* 1-(5'-Phosphoribosyl)-5-amino-4-(N-succinocarboxamide)-imidazole <=> 1-(5'-Phosphoribosyl)-5-amino-4-imidazolecarboxamide. 1-(5'-Phosphoribosyl)-5-amino-4-(N-succinocarboxamide)-imidazole <=> Fumarate + 1-(5'-Phosphoribosyl)-5-amino-4-imidazolecarboxamide (R04559, EC 4.3.2.2). Catalysed by adenylosuccinate lyase: O159_27790.
* 1-(5'-Phosphoribosyl)-5-amino-4-imidazolecarboxamide <=> 1-(5'-Phosphoribosyl)-5-formamido-4-imidazolecarboxamide. 10-Formyltetrahydrofolate + 1-(5'-Phosphoribosyl)-5-amino-4-imidazolecarboxamide <=> Tetrahydrofolate + 1-(5'-Phosphoribosyl)-5-formamido-4-imidazolecarboxamide (R04560, EC 2.1.2.3). Catalysed by phosphoribosylaminoimidazolecarboxamide formyltransferase / IMP cyclohydrolase: O159_05660.
* 2-Octaprenyl-6-methoxy-1,4-benzoquinone <=> 2-Octaprenyl-3-methyl-6-methoxy-1,4-benzoquinone. 2-Octaprenyl-6-methoxy-1,4-benzoquinone + S-Adenosyl-L-methionine <=> 2-Octaprenyl-3-methyl-6-methoxy-1,4-benzoquinone + S-Adenosyl-L-homocysteine (R04990). Catalysed by demethylmenaquinone methyltransferase / 2-methoxy-6-polyprenyl-1,4-benzoquinol methylase: O159_02420.
* Very-long-chain acyl-CoA <=> Very-long-chain alpha-carboxyacyl-CoA. ATP + Very-long-chain acyl-CoA + HCO3- <=> ADP + Orthophosphate + Very-long-chain alpha-carboxyacyl-CoA (R13256, EC 6.4.1.-). Catalysed by acetyl-CoA/propionyl-CoA/long-chain acyl-CoA carboxylase, biotin carboxylase, biotin carboxyl carrier protein: O159_04810; propionyl-CoA/long-chain acyl-CoA carboxylase carboxyl transferase subunit: O159_04920.
* UDP-glucose <=> D-Glucose 1-phosphate. UTP + D-Glucose 1-phosphate <=> Diphosphate + UDP-glucose (R00289, EC 2.7.7.9). Catalysed by UTP--glucose-1-phosphate uridylyltransferase: O159_21010.
* D-Fructose <=> D-Fructose 6-phosphate. ATP + D-Fructose <=> ADP + D-Fructose 6-phosphate (R00760, EC 2.7.1.4). Catalysed by fructokinase: O159_02580.
* Sucrose <=> D-Fructose. Sucrose + H2O <=> D-Fructose + D-Glucose (R00801, EC 3.2.1.20). Catalysed by alpha-glucosidase: O159_02570.
* UDP-glucose <=> alpha,alpha'-Trehalose 6-phosphate. UDP-glucose + alpha-D-Glucose 6-phosphate <=> UDP + alpha,alpha'-Trehalose 6-phosphate (R02737, EC 2.4.1.15). Catalysed by trehalose 6-phosphate synthase: O159_17770.
* alpha,alpha'-Trehalose 6-phosphate <=> alpha,alpha-Trehalose. alpha,alpha'-Trehalose 6-phosphate + H2O <=> alpha,alpha-Trehalose + Orthophosphate (R02778, EC 3.1.3.12). Catalysed by trehalose 6-phosphate phosphatase: O159_17760.
* (S)-3-Methyl-2-oxopentanoic acid + Enzyme N6-(lipoyl)lysine <=> [Dihydrolipoyllysine-residue (2-methylpropanoyl)transferase] S-(2-methylbutanoyl)dihydrolipoyllysine + CO2 (R04225, EC 1.2.4.4). Catalysed by 2-oxoisovalerate dehydrogenase E1 component subunit alpha: O159_27760; 2-oxoisovalerate dehydrogenase E1 component subunit beta: O159_27750.
* Prephytoene diphosphate <=> all-trans-Phytoene + Diphosphate (R07270, EC 2.5.1.32). Catalysed by 15-cis-phytoene synthase: O159_17350.
* Enzyme N6-(dihydrolipoyl)lysine + NAD+ <=> Enzyme N6-(lipoyl)lysine + NADH + H+ (R07618, EC 1.8.1.4). Catalysed by dihydrolipoyl dehydrogenase: O159_15750.

Modules complete in this genome
* Valine/isoleucine biosynthesis, pyruvate => valine / 2-oxobutanoate => isoleucine (M00019)
* Cysteine biosynthesis, serine => cysteine (M00021)
* C10-C20 isoprenoid biosynthesis, bacteria (M00364)
* C10-C20 isoprenoid biosynthesis, archaea (M00365)
* Histidine biosynthesis, PRPP => histidine (M00026)
* Threonine biosynthesis, aspartate => homoserine => threonine (M00018)
* C5 isoprenoid biosynthesis, non-mevalonate pathway (M00096)
* Leucine biosynthesis, 2-oxoisovalerate => 2-oxoisocaproate (M00432)
* dTDP-L-Rha biosynthesis, Glc-1P => dTDP-L-Rha (M00793)
